A KEGG organism pathway
Organism: Methylomonas sp. UP202 (Prokaryotes > Bacteria > other Gammaproteobacteria > Methylomonas)
Projected from a reference pathway through KEGG orthologs, so not all of it need apply to this organism.
Only part of this genome's gene assignments is listed here.

## Reaction sequence 1
1) D-Fructose 6-phosphate <=> D-Mannose 6-phosphate. D-Mannose 6-phosphate <=> D-Fructose 6-phosphate (R00772, EC 5.3.1.8). Catalysed by mannose-1-phosphate guanylyltransferase / mannose-6-phosphate isomerase: QC632_09175.
2) D-Mannose 6-phosphate <=> D-Mannose 1-phosphate (R01818, EC 5.4.2.8). Catalysed by phosphomannomutase: QC632_22310; phosphomannomutase / phosphoglucomutase: QC632_05840.
3) D-Mannose 1-phosphate => GDP-mannose. GTP + D-Mannose 1-phosphate <=> Diphosphate + GDP-mannose (R00885, EC 2.7.7.13). Catalysed by mannose-1-phosphate guanylyltransferase / mannose-6-phosphate isomerase: QC632_09175.

## Reaction sequence 2
1) GDP-mannose => GDP-4-dehydro-6-deoxy-D-mannose. GDP-mannose <=> GDP-4-dehydro-6-deoxy-D-mannose + H2O (R00888, EC 4.2.1.47). Catalysed by GDPmannose 4,6-dehydratase: gmd (QC632_17755).
2) GDP-4-dehydro-6-deoxy-D-mannose => GDP-L-fucose. GDP-L-fucose + NADP+ <=> GDP-4-dehydro-6-deoxy-D-mannose + NADPH + H+ (R05692, EC 1.1.1.271). Catalysed by GDP-L-fucose synthase: QC632_17750.

## Further reactions
D-Fructose => D-Fructose 6-phosphate. ATP + D-Fructose <=> ADP + D-Fructose 6-phosphate (R00760, EC 2.7.1.4). Catalysed by fructokinase: QC632_05475.
D-Fructose 1,6-bisphosphate => D-Fructose 6-phosphate. D-Fructose 1,6-bisphosphate + H2O <=> D-Fructose 6-phosphate + Orthophosphate (R00762, EC 3.1.3.11). Catalysed by fructose-1,6-bisphosphatase I: QC632_15870.
D-Fructose 6-phosphate <=> D-Fructose 1,6-bisphosphate. Diphosphate + D-Fructose 6-phosphate <=> Orthophosphate + D-Fructose 1,6-bisphosphate (R00764, EC 2.7.1.90). Catalysed by diphosphate-dependent phosphofructokinase: QC632_02560.
D-Fructose 1,6-bisphosphate <=> D-Glyceraldehyde 3-phosphate. D-Fructose 1,6-bisphosphate <=> Glycerone phosphate + D-Glyceraldehyde 3-phosphate (R01068, EC 4.1.2.13). Catalysed by fructose-bisphosphate aldolase, class II: fbaA (QC632_02130), fba (QC632_06900).
D-Glyceraldehyde 3-phosphate <=> Glycerone phosphate (R01015, EC 5.3.1.1). Catalysed by triosephosphate isomerase (TIM): tpiA (QC632_09860).
D-Fructose 1-phosphate <=> Glycerone phosphate + D-Glyceraldehyde (R02568, EC 4.1.2.13). Catalysed by fructose-bisphosphate aldolase, class II: fbaA, fba.

This pathway is Fructose and mannose metabolism - Methylomonas sp. UP202.
KEGG pathway meup00051
Class: Metabolism > Carbohydrate metabolism

## Modules complete in this genome
GDP-L-Fuc biosynthesis, GDP-Man => GDP-L-Fuc (M01016)
GDP-Man biosynthesis, Fru-6P => GDP-Man (M01000)
